One subsystem of Path2Models BMID000000142297, a genome-scale metabolic model of Arthrobacter sp. Rue61a: 38 reactions and 41 genes.
The model assigns no subsystems; reactions are grouped by the KEGG pathway of their KEGG reaction, so a group may be only a fragment of its pathway. Arrows are two-way because the pipeline did not curate directions.

1. 2-(Nomega-L-arginino)succinate arginine-lyase (fumarate-forming), EC 4.3.2.1
   L-argininium(1+) + fumarate(2-) <-> (N(omega)-L-arginino)succinate(1-)  (intracellular)
   Genes: ARUE_c15490

2. L-Citrulline:L-aspartate ligase (AMP-forming), EC 6.3.4.5
   H(+) + diphosphate(3-) + AMP + (N(omega)-L-arginino)succinate(1-) <-> L-citrulline zwitterion + ATP + L-aspartate(1-)  (intracellular)
   Genes: ARUE_c15480

3. Carbamoyl-phosphate:L-ornithine carbamoyltransferase, EC 2.1.3.3
   H(+) + L-citrulline zwitterion + phosphate <-> L-ornithinium(1+) + carbamoyl phosphate(2-)  (intracellular)
   Genes: ARUE_c15460

4. N2-Acetyl-L-ornithine:L-glutamate N-acetyltransferase, EC 2.3.1.35
   L-ornithinium(1+) + N-acetyl-L-glutamate(2-) <-> N(2)-acetyl-L-ornithine zwitterion + L-glutamate  (intracellular)
   Genes: ARUE_c15430

5. N2-Acetyl-L-ornithine amidohydrolase, EC 3.5.1.14, 3.5.1.16
   H2O + N(2)-acetyl-L-ornithine zwitterion <-> L-ornithinium(1+) + acetate  (intracellular)
   Genes: ARUE_c15430

6. L-ornithine ammonia-lyase (cyclizing; L-proline-forming), EC 4.3.1.12
   L-ornithinium(1+) <-> L-proline + NH4(+)  (intracellular)
   Genes: ARUE_232p01540

7. Urea amidohydrolase, EC 3.5.1.5
   2 H(+) + urea + H2O <-> CO(2) + 2 NH4(+)  (intracellular)
   Genes: ARUE_c02080 or ARUE_c02090 or ARUE_c02100

8. L-glutamate:NAD+ oxidoreductase (deaminating), EC 1.4.1.2, 1.4.1.3, 1.4.1.4
   H2O + NAD(+) + L-glutamate <-> H(+) + NADH(2-) + NH4(+) + 2-oxoglutarate  (intracellular)
   Genes: ARUE_c28390 or ARUE_c34610 or ARUE_c14760 or ARUE_c17450 or ARUE_c17460 or ARUE_c40540

9. L-Glutamate:NADP+ oxidoreductase (deaminating), EC 1.4.1.13, 1.4.1.2, 1.4.1.3, 1.4.1.4
   H2O + NADP(+) + L-glutamate <-> H(+) + NH4(+) + 2-oxoglutarate + NADPH  (intracellular)
   Genes: ARUE_c34610 or ARUE_c14760 or ARUE_c17450 or ARUE_c17460 or ARUE_c28390 or ARUE_c40540

10. L-erythro-4-hydroxyglutamate:2-oxoglutarate aminotransferase, EC 2.6.1.1, 2.6.1.23
   2-oxoglutarate + 4-hydroxy-L-glutamate(1-) <-> L-glutamate + D-4-hydroxy-2-oxoglutarate  (intracellular)
   Genes: ARUE_c14760 or ARUE_c40540

11. D-4-Hydroxy-2-oxoglutarate glyoxylate-lyase, EC 4.1.1.3, 4.1.2.14, 4.1.3.16
   pyruvate + glyoxylate <-> D-4-hydroxy-2-oxoglutarate  (intracellular)
   Genes: ARUE_c19750 or ARUE_c42030

12. D-Aspartate:2-oxoglutarate aminotransferase, EC 2.6.1.21
   4-hydroxy-L-glutamate(1-) + oxaloacetate <-> D-4-hydroxy-2-oxoglutarate + D-aspartate(1-)  (intracellular)
   Genes: ARUE_c14760 or ARUE_c40540

13. L-Glutamate:ammonia ligase (ADP-forming), EC 6.3.1.2
   H(+) + L-glutamine zwitterion + ADP + phosphate <-> NH4(+) + ATP + L-glutamate  (intracellular)
   Genes: ARUE_c16420 or ARUE_c16480 or ARUE_c03330 or ARUE_c32270

14. L-Glutamine amidohydrolase, EC 1.4.1.13, 1.4.7.1, 3.5.1.2, 3.5.1.38, 4.3.3.6, 6.3.5.4, 6.3.5.5
   H2O + L-glutamine zwitterion <-> NH4(+) + L-glutamate  (intracellular)
   Genes: ARUE_c03330 or ARUE_c32270 or ARUE_c16420 or ARUE_c16480

15. (S)-1-pyrroline-5-carboxylate:NAD+ oxidoreductase, EC 1.5.1.-, 1.5.1.12
   2 H2O + (S)-1-pyrroline-5-carboxylate + NAD(+) <-> H(+) + NADH(2-) + L-glutamate  (intracellular)
   Genes: ARUE_c06350

16. (S)-1-pyrroline-5-carboxylate:NADP+ oxidoreductase, EC 1.5.1.12
   2 H2O + (S)-1-pyrroline-5-carboxylate + NADP(+) <-> H(+) + NADPH + L-glutamate  (intracellular)
   Genes: ARUE_c06350

17. acetyl-CoA:L-glutamate N-acetyltransferase, EC 2.1.4.1, 2.3.1.1
   H(+) + CoA + N-acetyl-L-glutamate(2-) <-> acetyl-CoA(4-) + L-glutamate  (intracellular)
   Genes: ARUE_c01650 or ARUE_c15430

18. L-Glutamate 5-semialdehyde:NAD+ oxidoreductase, EC 1.5.1.12
   H2O + L-glutamic 5-semialdehyde zwitterion + NAD(+) <-> 2 H(+) + NADH(2-) + L-glutamate  (intracellular)
   Genes: ARUE_c06350

19. ATP:L-glutamate 5-phosphotransferase, EC 2.7.2.11
   ATP + L-glutamate <-> L-gamma-glutamyl phosphate(2-) + ADP  (intracellular)
   Genes: ARUE_c25190

20. L-glutamate-5-semialdehyde:NADP+ 5-oxidoreductase (phosphorylating), EC 1.2.1.41
   H(+) + L-gamma-glutamyl phosphate(2-) + NADPH <-> L-glutamic 5-semialdehyde zwitterion + NADP(+) + phosphate  (intracellular)
   Genes: ARUE_c25180

21. N-acetyl-L-glutamate-5-semialdehyde:NADP+ 5-oxidoreductase (phosphrylating), EC 1.2.1.38
   H(+) + N-acetyl-L-gamma-glutamyl phosphate(3-) + NADPH <-> 2-acetamido-5-oxopentanoate + NADP(+) + phosphate  (intracellular)
   Genes: ARUE_c15420

22. L-Proline:NADP+ 5-oxidoreductase, EC 1.5.1.2
   2 H(+) + (S)-1-pyrroline-5-carboxylate + NADPH <-> L-proline + NADP(+)  (intracellular)
   Genes: ARUE_c34660 or ARUE_c06350

23. trans-4-Hydroxy-L-proline:NADP+ 5-oxidoreductase, EC 1.5.1.12, 1.5.1.2
   H(+) + H(+) + NADPH + 1-pyrroline-3-hydroxy-5-carboxylate <-> NADP(+) + trans-4-hydroxy-L-proline zwitterion  (intracellular)
   Genes: ARUE_c34660

24. trans-4-Hydroxy-L-proline:NAD+ 5-oxidoreductase, EC 1.5.1.12, 1.5.1.2
   H(+) + H(+) + NADH(2-) + 1-pyrroline-3-hydroxy-5-carboxylate <-> NAD(+) + trans-4-hydroxy-L-proline zwitterion  (intracellular)
   Genes: ARUE_c34660

25. trans-4-Hydroxy-L-proline:(acceptor) oxidoreductase, EC 1.5.-.-, 1.5.1.12, 1.5.99.8
   H(+) + FADH2 + 1-pyrroline-3-hydroxy-5-carboxylate <-> trans-4-hydroxy-L-proline zwitterion + FAD  (intracellular)
   Genes: ARUE_c34660

26. L-Proline:NAD+ 5-oxidoreductase, EC 1.5.1.2, 1.5.99.8
   H(+) + H(+) + NADH(2-) + (S)-1-pyrroline-5-carboxylate <-> L-proline + NAD(+)  (intracellular)
   Genes: ARUE_c34660 or ARUE_c06350

27. L-1-Pyrroline-3-hydroxy-5-carboxylate:NAD+ oxidoreductase, EC 1.5.1.-, 1.5.1.12
   2 H2O + NAD(+) + 1-pyrroline-3-hydroxy-5-carboxylate <-> H(+) + NADH(2-) + 4-hydroxy-L-glutamate(1-)  (intracellular)
   Genes: ARUE_c06350

28. L-1-Pyrroline-3-hydroxy-5-carboxylate:NADP+ oxidoreductase, EC 1.5.1.12
   2 H2O + NADP(+) + 1-pyrroline-3-hydroxy-5-carboxylate <-> H(+) + 4-hydroxy-L-glutamate(1-) + NADPH  (intracellular)
   Genes: ARUE_c06350

29. L-erythro-4-Hydroxyglutamate:NAD+ oxidoreductase, EC 1.5.1.12, 1.5.99.8
   H2O + L-4-hydroxyglutamate semialdehyde + NAD(+) <-> 2 H(+) + NADH(2-) + 4-hydroxy-L-glutamate(1-)  (intracellular)
   Genes: ARUE_c06350

30. 4-aminobutanal:NAD+ 1-oxidoreductase, EC 1.2.1.-, 1.2.1.19, 1.2.1.3
   H2O + 4-ammoniobutanal + NAD(+) <-> 2 H(+) + NADH(2-) + 4-aminobutanoate  (intracellular)
   Genes: ARUE_c41510

31. L-proline:(acceptor) oxidoreductase, EC 1.5.99.8
   H(+) + AH2 + (S)-1-pyrroline-5-carboxylate <-> L-proline + an oxidized electron acceptor  (intracellular)
   Genes: ARUE_c06350 or ARUE_c34660

32. 4-Guanidinobutanamide amidohydrolase, EC 3.5.1.4
   H2O + 4-guanidiniumylbutanamide(1+) <-> 4-guanidinobutanoic acid zwitterion + NH4(+)  (intracellular)
   Genes: ARUE_c00960 or ARUE_c08050 or ARUE_c37020

33. Agmatine iminohydrolase, EC 3.5.3.12
   H2O + agmatinium(2+) <-> N-carbamoylputrescinium(1+) + NH4(+)  (intracellular)
   Genes: ARUE_c09260 or ARUE_c37030

34. Creatine amidinohydrolase, EC 3.5.3.3
   H2O + creatine zwitterion <-> urea + sarcosine  (intracellular)
   Genes: ARUE_c39580

35. Agmatine amidinohydrolase, EC 3.5.3.11
   H2O + agmatinium(2+) <-> urea + putrescine  (intracellular)
   Genes: ARUE_c10130 or ARUE_c41490

36. Urea:carbon-dioxide ligase (ADP-forming), EC 6.3.4.6
   H(+) + urea-1-carboxylate + ADP + phosphate <-> urea + ATP + bicarbonate  (intracellular)
   Genes: ARUE_c01810

37. ATP:N-acetyl-L-glutamate 5-phosphotransferase, EC 2.7.2.8
   ATP + N-acetyl-L-glutamate(2-) <-> N-acetyl-L-gamma-glutamyl phosphate(3-) + ADP  (intracellular)
   Genes: ARUE_c15440

38. N-Methylimidazolidine-2,4-dione amidohydrolase (ATP-hydrolysing), EC 3.5.2.14
   2 H(+) + N-carbamoylsarcosinate + ADP + phosphate <-> N-methylhydantoin + 2 H2O + ATP  (intracellular)
   Genes: ARUE_232p01680 or ARUE_232p01690 or ARUE_c18070 or ARUE_c18080

Genes: ARUE_c02080, ARUE_c02090, ARUE_c02100, ARUE_c15480, ARUE_c15490, ARUE_c28390, ARUE_c34610, ARUE_c14760, ARUE_c17450, ARUE_c17460, ARUE_c40540, ARUE_c16420, ARUE_c16480, ARUE_c03330, ARUE_c32270, ARUE_c06350, ARUE_c39580, ARUE_c15460, ARUE_c01650, ARUE_c15430, ARUE_c15440, ARUE_c15420, ARUE_c34660, ARUE_c19750, ARUE_c42030, ARUE_232p01680, ARUE_232p01690, ARUE_c18070, ARUE_c18080, ARUE_c00960, ARUE_c08050, ARUE_c37020, ARUE_c10130, ARUE_c41490, ARUE_c09260, ARUE_c37030, ARUE_c25190, ARUE_c25180, ARUE_c41510, ARUE_c01810, ARUE_232p01540

Subsystem: Arginine and proline metabolism